A KEGG organism pathway
Organism: Escherichia coli clone D i14 (Prokaryotes > Bacteria > Enterobacteria > Escherichia)
Projected from a reference pathway through KEGG orthologs, so not all of it need apply to this organism.

[Genes]
secY (i14_3743): preprotein translocase subunit SecY [K03076]
secE (i14_4528): preprotein translocase subunit SecE [K03073]
secG (i14_3618): preprotein translocase subunit SecG [K03075]
secD (i14_0500): preprotein translocase subunit SecD [K03072]
secF (i14_0501): preprotein translocase subunit SecF [K03074]
yajC (i14_0499): preprotein translocase subunit YajC [K03210]
yidC (i14_4221): putative inner membrane protein translocase [K03217]
secA (i14_0107): preprotein translocase subunit SecA [K03070; EC 7.4.2.8]
secB (i14_4096): preprotein translocase subunit SecB [K03071]
yacA (i14_0106): SecA regulator SecM [K13301]
ffh (i14_2927): signal recognition particle protein [K03106; EC 3.6.5.4]
ftsY (i14_3927): cell division protein FtsY [K03110]
tatA (i14_4379): twin arginine translocase protein A [K03116]
i14_4380: sec-independent translocase [K03117]
yigU (i14_4381): twin-arginine protein translocation system [K03118]
tatE (i14_0685): twin arginine translocase protein E [K03425]
lepB (i14_2887): signal peptidase I [K03100; EC 3.4.21.89]
lspA (i14_0025): lipoprotein signal peptidase [K03101; EC 3.4.23.36]

This pathway is Protein export - Escherichia coli clone D i14.
KEGG pathway elc03060
Class: Genetic Information Processing > Folding, sorting and degradation
